C_scindens_ATCC35704 (cumbof/muODE): L-ascorbate degradation II (bacterial, aerobic)
Organism: an organism or community that the file does not name
3 reactions and 6 genes.

reaction | equation | compartment | EC | gene rule | PMID
rxn02321_c0: L-ribulose-5-phosphate 3-epimerase | L-ribulose-5-phosphate <-> L-Xylulose 5-phosphate | cytosol | 5.1.3.22 | CP036170_1_739 | -
rxn04082_c0: L-ribulose-5-phosphate 4-epimerase | L-ribulose-5-phosphate <-> D-Xylulose5-phosphate | cytosol | 5.1.3.4 | CP036170_1_397 or CP036170_1_745 | -
rxn04930_c0: ATP:3-dehydro-L-gulonate 6-phosphotransferase | ATP + 3-Dehydro-L-gulonate -> H+ + ADP + 3-keto-L-gulonate-6-phosphate | cytosol | 2.7.1.53 | CP036170_1_400 or CP036170_1_725 or CP036170_1_738 | -